One subsystem of KBase model GCF_000021745.1, a genome-scale metabolic model of Methylocella silvestris BL2: 11 reactions and 10 genes.
The model file names no subsystems; reactions are grouped by the subsystem or pathway that their identifiers have in BiGG, VMH, KEGG or MetaCyc, so a group may be only a fragment of its pathway.

- CoA + apo-ACP <-> Adenosine 3-5-bisphosphate + ACP in the cytosol. CoA:apo-[acyl-carrier-protein] pantetheinephosphotransferase (EC 2.7.8.-, 2.7.8.7), encoded by MSIL_RS05125.
- ATP + PAN <-> ADP + H+ + 4-phosphopantothenate in the cytosol. ATP:pantothenate 4'-phosphotransferase (EC 2.7.1.33), encoded by MSIL_RS12985.
- CTP + L-Cysteine + 4-phosphopantothenate -> PPi + CMP + 2 H+ + (R)-4'-Phosphopantothenoyl-L-cysteine in the cytosol. (R)-4'-Phosphopantothenate:L-cysteine ligase (EC 6.3.2.5), encoded by MSIL_RS11445.
- H+ + (R)-4'-Phosphopantothenoyl-L-cysteine -> CO2 + Phosphopantetheine in the cytosol. N-[(R)-4'-Phosphopantothenoyl]-L-cysteine carboxy-lyase (EC 4.1.1.36), encoded by MSIL_RS11445.
- ATP + Phosphopantetheine <-> PPi + Dephospho-CoA in the cytosol. ATP:pantetheine-4'-phosphate adenylyltransferase (EC 2.7.7.3), encoded by MSIL_RS18035.
- ATP + Dephospho-CoA -> ADP + CoA + H+ in the cytosol. ATP:dephospho-CoA 3'-phosphotransferase (EC 2.7.1.24), encoded by MSIL_RS12940.
- ATP + L-Cysteine + 4-phosphopantothenate -> PPi + AMP + 2 H+ + (R)-4'-Phosphopantothenoyl-L-cysteine in the cytosol. (R)-4'-Phosphopantothenate:L-cysteine ligase (EC 6.3.2.5, 6.3.2.51), encoded by MSIL_RS11445.
- NADP + Pantoate <-> NADPH + H+ + 2-Dehydropantoate in the cytosol. (R)-Pantoate:NADP+ 2-oxidoreductase (EC 1.1.1.169), encoded by MSIL_RS15355 or (MSIL_RS13250 and MSIL_RS00560).
- H2O + 3-Methyl-2-oxobutanoate + 5-10-Methylenetetrahydrofolate <-> Tetrahydrofolate + 2-Dehydropantoate in the cytosol. 5,10-Methylenetetrahydrofolate:3-methyl-2-oxobutanoate hydroxymethyltransferase (EC 2.1.2.11), encoded by MSIL_RS08280.
- NADPH + H+ + ALCTT <-> NADP + 2,3-Dihydroxy-isovalerate in the cytosol. 2,3-Dihydroxy-3-methylbutanoate:NADP+ oxidoreductase (isomerizing) (EC 1.1.1.86), encoded by MSIL_RS15355.
- 2,3-Dihydroxy-isovalerate -> H2O + 3-Methyl-2-oxobutanoate in the cytosol. 2,3-Dihydroxy-3-methylbutanoate hydro-lyase (EC 4.2.1.9), encoded by MSIL_RS16465.

Subsystem: Pantothenate and CoA biosynthesis